workspaceTestingODEs20thAug (franciscozorrilla/Chalmers-iGEM2018): Leukotriene metabolism
Organism: an organism or community that the file does not name
157 reactions.

- H2O + leukotriene A4 <-> leukotriene B4 in the cytosol. HMR_1080 (EC 3.3.2.6, 3.4.11.6), no gene assigned.
- leukotriene B4 + NAD+ <-> 12-keto-LTB4 + H+ + NADH in the cytosol. HMR_1100 (EC 1.1.1.184, 1.1.1.232), no gene assigned.
- 12-keto-LTB4 + H+ + NADPH + O2 <-> 12-oxo-20-hydroxy-LTB4 + H2O + NADP+ in the cytosol. HMR_1107 (EC 1.14.13.30), no gene assigned.
- 12-oxo-20-hydroxy-LTB4 + H+ + NADPH + O2 <-> 12-oxo-20-dihydroxy-LTB4 + H2O + NADP+ in the cytosol. HMR_1109 (EC 1.14.13.30), no gene assigned.
- 12-oxo-20-dihydroxy-LTB4 + H+ + NADPH + O2 <-> 12-oxo-20-trihydroxy-LTB4 + H2O + NADP+ in the cytosol. HMR_1111 (EC 1.14.13.30), no gene assigned.
- 12-oxo-20-carboxy-LTB4 + H2O <-> 12-oxo-20-trihydroxy-LTB4 in the cytosol. HMR_1114, no gene assigned.
- 12-keto-LTB4 + GSH <-> 12-oxo-c-LTB3 in the cytosol. HMR_1119 (EC 2.5.1.18), no gene assigned.
- 12-oxo-c-LTB3 + H+ + NADPH <-> 10,11-dihydro-12R-hydroxy-LTC4 + NADP+ in the cytosol. HMR_1123 (EC 1.1.1.184), no gene assigned.
- 12-keto-LTB4 + H+ + NADH <-> 10,11-dihydro-12-oxo-LTB4 + NAD+ in the cytosol. HMR_1228 (EC 1.3.1.-), no gene assigned.
- 10,11-dihydro-12-oxo-LTB4 + H+ + NADPH <-> 10,11-dihydro-LTB4 + NADP+ in the cytosol. HMR_1231 (EC 1.1.1.184), no gene assigned.
- 10,11-dihydro-LTB4 + H+ + NADPH + O2 <-> 20-OH-10,11-dihydro-LTB4 + H2O + NADP+ in the cytosol. HMR_1234 (EC 1.14.13.30), no gene assigned.
- 20-OH-10,11-dihydro-LTB4 + H+ + NADPH + O2 <-> 10,11-dihydro-20-dihydroxy-LTB4 + H2O + NADP+ in the cytosol. HMR_1236 (EC 1.14.13.30), no gene assigned.
- 10,11-dihydro-20-dihydroxy-LTB4 + H+ + NADPH + O2 <-> 10,11-dihydro-20-trihydroxy-LTB4 + H2O + NADP+ in the cytosol. HMR_1238 (EC 1.14.13.30), no gene assigned.
- 10,11-dihydro-20-trihydroxy-LTB4 <-> 20-COOH-10,11-dihydro-LTB4 + H2O in the cytosol. HMR_1241, no gene assigned.
- 20-COOH-10,11-dihydro-LTB4 + NAD+ <-> 20-COOH-LTB4 + H+ + NADH in the cytosol. HMR_1244 (EC 1.1.1.184, 1.1.1.232), no gene assigned.
- 20-oxo-LTB4 + H2O + NAD+ <-> 20-COOH-LTB4 + H+ + NADH in the cytosol. HMR_1132 (EC 1.2.1.3), no gene assigned.
- 20-COOH-LTB4 + ATP + CoA <-> 20-CoA-20-oxo-LTB4 + AMP + PPi in the cytosol. HMR_1248 (EC 6.2.1.3), no gene assigned.
- 10,11-dihydro-LTB4-CoA + AMP + PPi <-> 10,11-dihydro-LTB4 + ATP + CoA in the cytosol. HMR_1263 (EC 6.2.1.3), no gene assigned.
- 10,11-dihydro-12-oxo-LTB4 + H+ + NADPH <-> 10,11-dihydro-12-epi-LTB4 + NADP+ in the cytosol. Carbonyl Reductase (NADPH) (EC 1.1.1.184), no gene assigned.
- H+ + leukotriene B4 + NADPH + O2 <-> 20-OH-LTB4 + H2O + NADP+ in the cytosol. Leukotriene-B4 20-Monooxygenase (EC 1.14.13.30), no gene assigned.
- 20-OH-LTB4 + NAD+ <-> 20-oxo-LTB4 + H+ + NADH in the cytosol. Alcohol Dehydrogenase (EC 1.1.1.1), no gene assigned.
- 20-OH-LTB4 + H+ + NADPH + O2 <-> 20-dihydroxy-LTB4 + H2O + NADP+ in the cytosol. HMR_1137 (EC 1.14.13.30), no gene assigned.
- 20-dihydroxy-LTB4 + H+ + NADPH + O2 <-> 20-trihydroxy-LTB4 + H2O + NADP+ in the cytosol. HMR_1139 (EC 1.14.13.30), no gene assigned.
- GSH + leukotriene A4 <-> leukotriene C4 in the cytosol. Leukotriene-C4 Synthase (EC 4.4.1.20), no gene assigned.
- H2O + leukotriene C4 <-> glutamate + LTD4 in the cytosol. HMR_4796 (EC 2.3.2.2), no gene assigned.
- leukotriene C4 <-> 5-L-gamma-glutamyl + LTD4 in the extracellular. Gamma-Glutamyltransferase (EC 2.3.2.2), no gene assigned.
- H2O + LTD4 <-> glycine + leukotriene E4 in the extracellular. Membrane Dipeptidase (EC 3.4.13.19), no gene assigned.
- CoA + N-acetyl-LTE4 <-> acetyl-CoA + leukotriene E4 in the cytosol. HMR_1088 (EC 2.3.1.-), no gene assigned.
- CoA + N-acetyl-LTE4 <-> acetyl-CoA + leukotriene E4 in the nucleus. HMR_1091 (EC 2.3.1.-), no gene assigned.
- H+ + leukotriene A4 + NADPH + O2 <-> 5,6-epoxytetraene + H2O + NADP+ in the cytosol. HMR_1093 (EC 1.13.11.31, 1.13.11.34), no gene assigned.
- H+ + leukotriene A4 + NADPH + O2 <-> 5,6-epoxytetraene + H2O + NADP+ in the nucleus. HMR_1096 (EC 1.13.11.31, 1.13.11.34), no gene assigned.
- lipoxin A4 + NAD+ <-> 15-oxo-lipoxin A4 + H+ + NADH in the cytosol. HMR_1097 (EC 1.1.1.141), no gene assigned.
- 15-oxo-lipoxin A4 + H+ + NADPH <-> 13,14-dihydro-15-oxo-lipoxin A4 + NADP+ in the cytosol. HMR_1098 (EC 1.1.1.-), no gene assigned.
- 13,14-dihydro-15-oxo-lipoxin A4 + H+ + NADPH <-> 13,14-dihydro-lipoxin A4 + NADP+ in the cytosol. HMR_1099 (EC 1.1.1.141), no gene assigned.
- leukotriene B4 + NAD+ <-> 12-keto-LTB4 + H+ + NADH in the mitochondria. HMR_1101 (EC 1.1.1.184, 1.1.1.232), no gene assigned.
- 12-keto-LTB4 + GSH <-> 12-oxo-c-LTB3 in the mitochondria. HMR_1120 (EC 2.5.1.18), no gene assigned.
- 12-oxo-c-LTB3 + H+ + NADPH <-> 10,11-dihydro-12R-hydroxy-LTC4 + NADP+ in the mitochondria. HMR_1124 (EC 1.1.1.184), no gene assigned.
- 12-keto-LTB4 + H+ + NADH <-> 10,11-dihydro-12-oxo-LTB4 + NAD+ in the mitochondria. HMR_1229 (EC 1.3.1.-), no gene assigned.
- 10,11-dihydro-12-oxo-LTB4 + H+ + NADPH <-> 10,11-dihydro-LTB4 + NADP+ in the mitochondria. HMR_1232 (EC 1.1.1.184), no gene assigned.
- 10,11-dihydro-LTB4-CoA + AMP + PPi <-> 10,11-dihydro-LTB4 + ATP + CoA in the mitochondria. HMR_1264 (EC 6.2.1.3), no gene assigned.
- 10,11-dihydro-12-oxo-LTB4 + H+ + NADPH <-> 10,11-dihydro-12-epi-LTB4 + NADP+ in the mitochondria. HMR_1281 (EC 1.1.1.184), no gene assigned.
- leukotriene B4 + NAD+ <-> 12-keto-LTB4 + H+ + NADH in the endoplasmic reticulum. HMR_1103 (EC 1.1.1.184, 1.1.1.232), no gene assigned.
- 12-keto-LTB4 + H+ + NADPH + O2 <-> 12-oxo-20-hydroxy-LTB4 + H2O + NADP+ in the endoplasmic reticulum. HMR_1108 (EC 1.14.13.30), no gene assigned.
- 12-oxo-20-hydroxy-LTB4 + H+ + NADPH + O2 <-> 12-oxo-20-dihydroxy-LTB4 + H2O + NADP+ in the endoplasmic reticulum. HMR_1110 (EC 1.14.13.30), no gene assigned.
- 12-oxo-20-dihydroxy-LTB4 + H+ + NADPH + O2 <-> 12-oxo-20-trihydroxy-LTB4 + H2O + NADP+ in the endoplasmic reticulum. HMR_1112 (EC 1.14.13.30), no gene assigned.
- 12-oxo-20-carboxy-LTB4 + H2O <-> 12-oxo-20-trihydroxy-LTB4 in the endoplasmic reticulum. HMR_1115, no gene assigned.
- 12-keto-LTB4 + GSH <-> 12-oxo-c-LTB3 in the endoplasmic reticulum. HMR_1121 (EC 2.5.1.18), no gene assigned.
- leukotriene B4 + NAD+ <-> 12-keto-LTB4 + H+ + NADH in the peroxisome. HMR_1106 (EC 1.1.1.184, 1.1.1.232), no gene assigned.
- 12-keto-LTB4 + GSH <-> 12-oxo-c-LTB3 in the peroxisome. HMR_1122 (EC 2.5.1.18), no gene assigned.
- 12-oxo-c-LTB3 + H+ + NADPH <-> 10,11-dihydro-12R-hydroxy-LTC4 + NADP+ in the peroxisome. HMR_1125 (EC 1.1.1.184), no gene assigned.
- 12-keto-LTB4 + H+ + NADH <-> 10,11-dihydro-12-oxo-LTB4 + NAD+ in the peroxisome. HMR_1230 (EC 1.3.1.-), no gene assigned.
- 10,11-dihydro-12-oxo-LTB4 + H+ + NADPH <-> 10,11-dihydro-LTB4 + NADP+ in the peroxisome. HMR_1233 (EC 1.1.1.184), no gene assigned.
- 10,11-dihydro-LTB4-CoA + AMP + PPi <-> 10,11-dihydro-LTB4 + ATP + CoA in the peroxisome. HMR_1266 (EC 6.2.1.3), no gene assigned.
- 10,11-dihydro-12-oxo-LTB4 + H+ + NADPH <-> 10,11-dihydro-12-epi-LTB4 + NADP+ in the peroxisome. HMR_1282 (EC 1.1.1.184), no gene assigned.
- 12-oxo-20-carboxy-LTB4 + H+ + NADPH <-> 12-oxo-10,11-dihydro-20-COOH-LTB4 + NADP+ in the cytosol. HMR_1116 (EC 1.1.1.184), no gene assigned.
- 12-oxo-20-carboxy-LTB4 + H+ + NADPH <-> 12-oxo-10,11-dihydro-20-COOH-LTB4 + NADP+ in the endoplasmic reticulum. HMR_1117 (EC 1.1.1.184), no gene assigned.
- H+ + leukotriene B4 + NADPH + O2 <-> 20-OH-LTB4 + H2O + NADP+ in the mitochondria. Leukotriene-B4 20-Monooxygenase (EC 1.14.13.30), no gene assigned.
- 20-OH-LTB4 + NAD+ <-> 20-oxo-LTB4 + H+ + NADH in the mitochondria. HMR_1130 (EC 1.1.1.1), no gene assigned.
- 20-oxo-LTB4 + H2O + NAD+ <-> 20-COOH-LTB4 + H+ + NADH in the mitochondria. HMR_1133 (EC 1.2.1.3), no gene assigned.
- 20-COOH-10,11-dihydro-LTB4 + NAD+ <-> 20-COOH-LTB4 + H+ + NADH in the mitochondria. HMR_1245 (EC 1.1.1.184, 1.1.1.232), no gene assigned.
- 20-COOH-LTB4 + ATP + CoA <-> 20-CoA-20-oxo-LTB4 + AMP + PPi in the mitochondria. HMR_1249 (EC 6.2.1.3), no gene assigned.
- 20-CoA-20-oxo-LTB4 + O2 <-> (18E)-20-oxo-20-CoA-LTB4 + H2O2 in the mitochondria. HMR_1253 (EC 1.3.3.6), no gene assigned.
- (18E)-20-oxo-20-CoA-LTB4 + H2O <-> 20-CoA-20-oxo-18r-hydroxy-LTB4 in the mitochondria. HMR_1255 (EC 4.2.1.17), no gene assigned.
- 20-CoA-20-oxo-18r-hydroxy-LTB4 + NAD+ <-> 18,20-dioxo-20-CoA-LTB4 + H+ + NADH in the mitochondria. HMR_1257 (EC 1.1.1.35, 1.1.1.211), no gene assigned.
- 18,20-dioxo-20-CoA-LTB4 + CoA <-> 18-CoA-18-oxo-dinor-LTB4 + acetyl-CoA in the mitochondria. HMR_1259 (EC 2.3.1.16, 1.1.1.211), no gene assigned.
- 18-CoA-18-oxo-dinor-LTB4 + H2O <-> CoA + omega-carboxy-trinor-LTB4 in the mitochondria. HMR_1261 (EC 3.1.2.2), no gene assigned.
- 3,5-dioxo-12(R)-hydroxy-eicosa-(8E,10E,14Z)-trienoyl-CoA + CoA <-> 3-oxo-10(R)-hydroxy-octadeca-(6E,8E,12Z)-trienoyl-CoA + acetyl-CoA in the mitochondria. HMR_1167 (EC 2.3.1.16, 1.1.1.211), no gene assigned.
- 3-oxo-10(R)-hydroxy-octadeca-(6E,8E,12Z)-trienoyl-CoA + H2O <-> 3-oxo-10(R)-hydroxy-octadeca-(6E,8E,12Z)-trienoate + CoA in the mitochondria. HMR_1170 (EC 3.1.2.2), no gene assigned.
- 3,5-dioxo-12(S)-hydroxy-eicosa-(8E,10E,14Z)-trienoyl-CoA + CoA <-> 3-oxo-10(S)-hydroxy-octadeca-(6E,8E,12Z)-trienoyl-CoA + acetyl-CoA in the mitochondria. HMR_1210 (EC 2.3.1.16, 1.1.1.211), no gene assigned.
- 3-oxo-10(S)-hydroxy-octadeca-(6E,8E,12Z)-trienoyl-CoA + H2O <-> 3-oxo-10(S)-hydroxy-octadeca-(6E,8E,12Z)-trienoate + CoA in the mitochondria. HMR_1212 (EC 3.1.2.2), no gene assigned.
- 3-oxo-5(S),12(R)-dihydroxy-eicosa-8-trans-6,14-cis-trienoyl-CoA + CoA <-> 3(S),10(R)-OH-octadeca-6-trans-4,12-cis-trienoyl-CoA + acetyl-CoA in the mitochondria. HMR_1276 (EC 2.3.1.16, 1.1.1.211), no gene assigned.
- 3(S),10(R)-OH-octadeca-6-trans-4,12-cis-trienoyl-CoA + H2O <-> 3(S),10(R)-OH-octadeca-6-trans-4,12-cis-trienoate + CoA in the mitochondria. HMR_1278 (EC 3.1.2.2), no gene assigned.
- H+ + leukotriene B4 + NADPH + O2 <-> 20-OH-LTB4 + H2O + NADP+ in the endoplasmic reticulum. HMR_1128 (EC 1.14.13.30), no gene assigned.
- 20-OH-LTB4 + NAD+ <-> 20-oxo-LTB4 + H+ + NADH in the endoplasmic reticulum. HMR_1131 (EC 1.1.1.1), no gene assigned.
- 20-oxo-LTB4 + H2O + NAD+ <-> 20-COOH-LTB4 + H+ + NADH in the endoplasmic reticulum. HMR_1134 (EC 1.2.1.3), no gene assigned.
- 20-COOH-LTB4 + ATP + CoA <-> 20-CoA-20-oxo-LTB4 + AMP + PPi in the endoplasmic reticulum. HMR_1250 (EC 6.2.1.3), no gene assigned.
- 20-OH-LTB4 + H+ + NADPH + O2 <-> 20-dihydroxy-LTB4 + H2O + NADP+ in the endoplasmic reticulum. HMR_1138 (EC 1.14.13.30), no gene assigned.
- 20-dihydroxy-LTB4 + H+ + NADPH + O2 <-> 20-trihydroxy-LTB4 + H2O + NADP+ in the endoplasmic reticulum. HMR_1140 (EC 1.14.13.30), no gene assigned.
- 5-oxo-6-trans-LTB4 + H+ + NADPH <-> 6-trans-LTB4 + NADP+ in the cytosol. HMR_1146 (EC 1.1.1.184), no gene assigned.
- 5-oxo-6-trans-LTB4 + H+ + NADPH <-> 6-trans-LTB4 + NADP+ in the mitochondria. HMR_1147 (EC 1.1.1.184), no gene assigned.
- 5-oxo-6-trans-LTB4 + H+ + NADPH <-> 6-trans-LTB4 + NADP+ in the peroxisome. HMR_1148 (EC 1.1.1.184), no gene assigned.
- 5-oxo-6-trans-LTB4 + H+ + NADPH <-> 6,7-dihydro-5-oxo-LTB4 + NADP+ in the cytosol. HMR_1149, no gene assigned.
- 6,7-dihydro-5-oxo-LTB4 + H+ + NADPH <-> 6,7-dihydro-LTB4 + NADP+ in the cytosol. HMR_1153 (EC 1.14.14.1), no gene assigned.
- 5-oxo-12(R)-hydroxy-eicosa-(8E,10E,14Z)-trienoyl-CoA + AMP + PPi <-> 6,7-dihydro-5-oxo-LTB4 + ATP + CoA in the cytosol. HMR_1157 (EC 6.2.1.3), no gene assigned.
- 5-oxo-6-trans-LTB4 + H+ + NADPH <-> 6,7-dihydro-5-oxo-LTB4 + NADP+ in the mitochondria. HMR_1150, no gene assigned.
- 6,7-dihydro-5-oxo-LTB4 + H+ + NADPH <-> 6,7-dihydro-LTB4 + NADP+ in the mitochondria. HMR_1154 (EC 1.14.14.1), no gene assigned.
- 5-oxo-12(R)-hydroxy-eicosa-(8E,10E,14Z)-trienoyl-CoA + AMP + PPi <-> 6,7-dihydro-5-oxo-LTB4 + ATP + CoA in the mitochondria. HMR_1158 (EC 6.2.1.3), no gene assigned.
- 5-oxo-6-trans-LTB4 + H+ + NADPH <-> 6,7-dihydro-5-oxo-LTB4 + NADP+ in the endoplasmic reticulum. HMR_1151, no gene assigned.
- 6,7-dihydro-5-oxo-LTB4 + H+ + NADPH <-> 6,7-dihydro-LTB4 + NADP+ in the endoplasmic reticulum. HMR_1155 (EC 1.14.14.1), no gene assigned.
- 5-oxo-12(R)-hydroxy-eicosa-(8E,10E,14Z)-trienoyl-CoA + AMP + PPi <-> 6,7-dihydro-5-oxo-LTB4 + ATP + CoA in the endoplasmic reticulum. HMR_1159 (EC 6.2.1.3), no gene assigned.
- 5-oxo-6-trans-LTB4 + H+ + NADPH <-> 6,7-dihydro-5-oxo-LTB4 + NADP+ in the peroxisome. HMR_1152, no gene assigned.
- 6,7-dihydro-5-oxo-LTB4 + H+ + NADPH <-> 6,7-dihydro-LTB4 + NADP+ in the peroxisome. HMR_1156 (EC 1.14.14.1), no gene assigned.
- 5-oxo-12(R)-hydroxy-eicosa-(8E,10E,14Z)-trienoyl-CoA + AMP + PPi <-> 6,7-dihydro-5-oxo-LTB4 + ATP + CoA in the peroxisome. HMR_1160 (EC 6.2.1.3), no gene assigned.
- 5-oxo-12(R)-hydroxy-eicosa-(8E,10E,14Z)-trienoyl-CoA + O2 <-> 5-oxo-12(R)-hydroxy-eicosa-(2E,8E,10E,14Z)-tetraenoyl-CoA + H2O2 in the mitochondria. HMR_1161 (EC 1.3.3.6), no gene assigned.
- 5-oxo-12(R)-hydroxy-eicosa-(2E,8E,10E,14Z)-tetraenoyl-CoA + H2O <-> 3(S),12(R)-dihydroxy-5-oxo-eicosa-(8E,10E,14Z)-trienoyl-CoA in the mitochondria. HMR_1163 (EC 4.2.1.17), no gene assigned.
- 3(S),12(R)-dihydroxy-5-oxo-eicosa-(8E,10E,14Z)-trienoyl-CoA + NAD+ <-> 3,5-dioxo-12(R)-hydroxy-eicosa-(8E,10E,14Z)-trienoyl-CoA + H+ + NADH in the mitochondria. HMR_1165 (EC 1.1.1.35, 1.1.1.211), no gene assigned.
- 5-oxo-12(R)-hydroxy-eicosa-(8E,10E,14Z)-trienoyl-CoA + O2 <-> 5-oxo-12(R)-hydroxy-eicosa-(2E,8E,10E,14Z)-tetraenoyl-CoA + H2O2 in the peroxisome. HMR_1162 (EC 1.3.3.6), no gene assigned.
- 5-oxo-12(R)-hydroxy-eicosa-(2E,8E,10E,14Z)-tetraenoyl-CoA + H2O <-> 3(S),12(R)-dihydroxy-5-oxo-eicosa-(8E,10E,14Z)-trienoyl-CoA in the peroxisome. HMR_1164 (EC 4.2.1.17), no gene assigned.
- 3(S),12(R)-dihydroxy-5-oxo-eicosa-(8E,10E,14Z)-trienoyl-CoA + NAD+ <-> 3,5-dioxo-12(R)-hydroxy-eicosa-(8E,10E,14Z)-trienoyl-CoA + H+ + NADH in the peroxisome. HMR_1166 (EC 1.1.1.35, 1.1.1.211), no gene assigned.
- 3,5-dioxo-12(R)-hydroxy-eicosa-(8E,10E,14Z)-trienoyl-CoA + CoA <-> 3-oxo-10(R)-hydroxy-octadeca-(6E,8E,12Z)-trienoyl-CoA + acetyl-CoA in the peroxisome. HMR_1168 (EC 2.3.1.16), no gene assigned.
- 3-oxo-10(R)-hydroxy-octadeca-(6E,8E,12Z)-trienoyl-CoA + H2O <-> 3-oxo-10(R)-hydroxy-octadeca-(6E,8E,12Z)-trienoate + CoA in the peroxisome. HMR_1171 (EC 3.1.2.2), no gene assigned.
- 3,5-dioxo-12(S)-hydroxy-eicosa-(8E,10E,14Z)-trienoyl-CoA + CoA <-> 3-oxo-10(S)-hydroxy-octadeca-(6E,8E,12Z)-trienoyl-CoA + acetyl-CoA in the peroxisome. HMR_1211 (EC 2.3.1.16), no gene assigned.
- 3-oxo-10(S)-hydroxy-octadeca-(6E,8E,12Z)-trienoyl-CoA + H2O <-> 3-oxo-10(S)-hydroxy-octadeca-(6E,8E,12Z)-trienoate + CoA in the peroxisome. HMR_1213 (EC 3.1.2.2), no gene assigned.
- 18,20-dioxo-20-CoA-LTB4 + CoA <-> 18-CoA-18-oxo-dinor-LTB4 + acetyl-CoA in the peroxisome. HMR_1260 (EC 2.3.1.16), no gene assigned.
- 18-CoA-18-oxo-dinor-LTB4 + H2O <-> CoA + omega-carboxy-trinor-LTB4 in the peroxisome. HMR_1262 (EC 3.1.2.2), no gene assigned.
- 3-oxo-5(S),12(R)-dihydroxy-eicosa-8-trans-6,14-cis-trienoyl-CoA + CoA <-> 3(S),10(R)-OH-octadeca-6-trans-4,12-cis-trienoyl-CoA + acetyl-CoA in the peroxisome. HMR_1277 (EC 2.3.1.16), no gene assigned.
- 3(S),10(R)-OH-octadeca-6-trans-4,12-cis-trienoyl-CoA + H2O <-> 3(S),10(R)-OH-octadeca-6-trans-4,12-cis-trienoate + CoA in the peroxisome. HMR_1279 (EC 3.1.2.2), no gene assigned.
- 20-COOH-18-oxo-LTE4-CoA + CoA <-> acetyl-CoA + omega-COOH-dinor-LTE4-CoA in the peroxisome. HMR_1294 (EC 2.3.1.16), no gene assigned.
- 16e-18-oxo-18-CoA-dinor-LTE4 + CoA <-> acetyl-CoA + 5 H+ + omega-COOH-tetranor-LTE3-CoA in the peroxisome. HMR_1301 (EC 2.3.1.16), no gene assigned.
- 5 H+ + O2 + omega-COOH-tetranor-LTE3-CoA <-> (13E)-tetranor-16-oxo-16-CoA-LTE4 + H2O2 in the peroxisome. HMR_1303 (EC 1.3.3.6), no gene assigned.
- (13E)-tetranor-16-oxo-16-CoA-LTE4 + H2O <-> (13E)-tetranor-16-carboxy-LTE4 + CoA in the peroxisome. HMR_1304 (EC 3.1.2.2), no gene assigned.
- 18-COOH-LTE4 + CoA <-> H2O + omega-COOH-dinor-LTE4-CoA in the peroxisome. HMR_1295 (EC 3.1.2.2), no gene assigned.
- O2 + omega-COOH-dinor-LTE4-CoA <-> 18-COOH-(16E)-dinor-LTE5-CoA + 7 H+ in the peroxisome. HMR_1296 (EC 1.3.3.6), no gene assigned.
- 18-COOH-(16E)-dinor-LTE5-CoA + 6 H+ + NADPH <-> 18-COOH-(15E)-dinor-LTE4-CoA + NADP+ in the peroxisome. HMR_1297 (EC 1.3.1.34), no gene assigned.
- 18-COOH-(15E)-dinor-LTE4-CoA <-> 16e-18-oxo-18-CoA-dinor-LTE4 in the peroxisome. HMR_1298 (EC 5.3.3.8), no gene assigned.
- 16e-18-oxo-18-CoA-dinor-LTE4 + H2O <-> 16(S)-hydroxy-18-oxo-18-CoA-LTE4 in the peroxisome. HMR_1299 (EC 4.2.1.17), no gene assigned.
- 16(S)-hydroxy-18-oxo-18-CoA-LTE4 + NAD+ <-> 16,18-oxo-18-CoA-dinor-LTE4 + H+ + NADH in the peroxisome. HMR_1300 (EC 1.1.1.35, 1.1.1.211), no gene assigned.
- 5-oxo-(6E)-12-epi-LTB4 <-> 5-oxo-12-HETE in the cytosol. HMR_1186, no gene assigned.
- 5-oxo-(6E)-12-epi-LTB4 + H+ + NADPH <-> 6-trans-12-epi-LTB4 + NADP+ in the cytosol. HMR_1190 (EC 1.1.1.184), no gene assigned.
- 5-oxo-(6E)-12-epi-LTB4 + H+ + NADPH <-> 6-trans-12-epi-LTB4 + NADP+ in the mitochondria. HMR_1191 (EC 1.1.1.184), no gene assigned.
- 5-oxo-(6E)-12-epi-LTB4 + H+ + NADPH <-> 6-trans-12-epi-LTB4 + NADP+ in the peroxisome. HMR_1192 (EC 1.1.1.184), no gene assigned.
- 5-oxo-(6E)-12-epi-LTB4 + H+ + NADPH <-> 6,7-dihydro-5-oxo-12-epi-LTB4 + NADP+ in the cytosol. HMR_1193 (EC 1.14.14.1), no gene assigned.
- 5-oxo-12(S)-hydroxy-eicosa-(8E,10E,14Z)-trienoyl-CoA + AMP + PPi <-> 6,7-dihydro-5-oxo-12-epi-LTB4 + ATP + CoA in the cytosol. HMR_1200 (EC 6.2.1.3), no gene assigned.
- 5-oxo-(6E)-12-epi-LTB4 + H+ + NADPH <-> 6,7-dihydro-5-oxo-12-epi-LTB4 + NADP+ in the mitochondria. HMR_1194 (EC 1.14.14.1), no gene assigned.
- 5-oxo-12(S)-hydroxy-eicosa-(8E,10E,14Z)-trienoyl-CoA + AMP + PPi <-> 6,7-dihydro-5-oxo-12-epi-LTB4 + ATP + CoA in the mitochondria. HMR_1201 (EC 6.2.1.3), no gene assigned.
- 5-oxo-(6E)-12-epi-LTB4 + H+ + NADPH <-> 6,7-dihydro-5-oxo-12-epi-LTB4 + NADP+ in the endoplasmic reticulum. HMR_1195 (EC 1.14.14.1), no gene assigned.
- 5-oxo-12(S)-hydroxy-eicosa-(8E,10E,14Z)-trienoyl-CoA + AMP + PPi <-> 6,7-dihydro-5-oxo-12-epi-LTB4 + ATP + CoA in the endoplasmic reticulum. HMR_1202 (EC 6.2.1.3), no gene assigned.
- 5-oxo-(6E)-12-epi-LTB4 + H+ + NADPH <-> 6,7-dihydro-5-oxo-12-epi-LTB4 + NADP+ in the peroxisome. HMR_1196 (EC 1.14.14.1), no gene assigned.
- 5-oxo-12(S)-hydroxy-eicosa-(8E,10E,14Z)-trienoyl-CoA + AMP + PPi <-> 6,7-dihydro-5-oxo-12-epi-LTB4 + ATP + CoA in the peroxisome. HMR_1203 (EC 6.2.1.3), no gene assigned.
- 5-oxo-12(S)-hydroxy-eicosa-(8E,10E,14Z)-trienoyl-CoA + O2 <-> 5-oxo-12(S)-hydroxy-eicosa-(2E,8E,10E,14Z)-tetraenoyl-CoA + H2O2 in the mitochondria. HMR_1204 (EC 1.3.3.6), no gene assigned.
- 5-oxo-12(S)-hydroxy-eicosa-(2E,8E,10E,14Z)-tetraenoyl-CoA + H2O <-> 3(S),12(S)-dihydroxy-5-oxo-eicosa-(8E,10E,14Z)-trienoyl-CoA in the mitochondria. HMR_1206 (EC 4.2.1.17), no gene assigned.
- 3(S),12(S)-dihydroxy-5-oxo-eicosa-(8E,10E,14Z)-trienoyl-CoA + NAD+ <-> 3,5-dioxo-12(S)-hydroxy-eicosa-(8E,10E,14Z)-trienoyl-CoA + H+ + NADH in the mitochondria. HMR_1208 (EC 1.1.1.35, 1.1.1.211), no gene assigned.
- 5-oxo-12(S)-hydroxy-eicosa-(8E,10E,14Z)-trienoyl-CoA + O2 <-> 5-oxo-12(S)-hydroxy-eicosa-(2E,8E,10E,14Z)-tetraenoyl-CoA + H2O2 in the peroxisome. HMR_1205 (EC 1.3.3.6), no gene assigned.
- 5-oxo-12(S)-hydroxy-eicosa-(2E,8E,10E,14Z)-tetraenoyl-CoA + H2O <-> 3(S),12(S)-dihydroxy-5-oxo-eicosa-(8E,10E,14Z)-trienoyl-CoA in the peroxisome. HMR_1207 (EC 4.2.1.17), no gene assigned.
- 3(S),12(S)-dihydroxy-5-oxo-eicosa-(8E,10E,14Z)-trienoyl-CoA + NAD+ <-> 3,5-dioxo-12(S)-hydroxy-eicosa-(8E,10E,14Z)-trienoyl-CoA + H+ + NADH in the peroxisome. HMR_1209 (EC 1.1.1.35, 1.1.1.211), no gene assigned.
- 20-COOH-10,11-dihydro-LTB4 + NAD+ <-> 20-COOH-LTB4 + H+ + NADH in the peroxisome. HMR_1246 (EC 1.1.1.184, 1.1.1.232), no gene assigned.
- 20-COOH-LTB4 + ATP + CoA <-> 20-CoA-20-oxo-LTB4 + AMP + PPi in the peroxisome. HMR_1251 (EC 6.2.1.3), no gene assigned.
- 20-CoA-20-oxo-LTB4 + O2 <-> (18E)-20-oxo-20-CoA-LTB4 + H2O2 in the peroxisome. HMR_1254 (EC 1.3.3.6), no gene assigned.
- (18E)-20-oxo-20-CoA-LTB4 + H2O <-> 20-CoA-20-oxo-18r-hydroxy-LTB4 in the peroxisome. HMR_1256 (EC 4.2.1.17), no gene assigned.
- 20-CoA-20-oxo-18r-hydroxy-LTB4 + NAD+ <-> 18,20-dioxo-20-CoA-LTB4 + H+ + NADH in the peroxisome. HMR_1258 (EC 1.1.1.35, 1.1.1.211), no gene assigned.
- 10,11-dihydro-LTB4-CoA + AMP + PPi <-> 10,11-dihydro-LTB4 + ATP + CoA in the endoplasmic reticulum. HMR_1265 (EC 6.2.1.3), no gene assigned.
- 10,11-dihydro-LTB4 + H+ + NADPH + O2 <-> 20-OH-10,11-dihydro-LTB4 + H2O + NADP+ in the endoplasmic reticulum. HMR_1235 (EC 1.14.13.30), no gene assigned.
- 20-OH-10,11-dihydro-LTB4 + H+ + NADPH + O2 <-> 10,11-dihydro-20-dihydroxy-LTB4 + H2O + NADP+ in the endoplasmic reticulum. HMR_1237 (EC 1.14.13.30), no gene assigned.
- 10,11-dihydro-20-dihydroxy-LTB4 + H+ + NADPH + O2 <-> 10,11-dihydro-20-trihydroxy-LTB4 + H2O + NADP+ in the endoplasmic reticulum. HMR_1239 (EC 1.14.13.30), no gene assigned.
- 10,11-dihydro-LTB4-CoA + O2 <-> 5(S),12(R)-dihydroxy-eicosa-2,8-trans-6,14-cis-tetraenoyl-CoA + H2O2 in the mitochondria. HMR_1270 (EC 1.3.3.6), no gene assigned.
- 5(S),12(R)-dihydroxy-eicosa-2,8-trans-6,14-cis-tetraenoyl-CoA + H2O <-> 3(S),5(S),12(R)-trihydroxy-eicosa-8-trans-6,14-cis-trienoyl-CoA in the mitochondria. HMR_1272 (EC 4.2.1.17), no gene assigned.
- 3(S),5(S),12(R)-trihydroxy-eicosa-8-trans-6,14-cis-trienoyl-CoA + NAD+ <-> 3-oxo-5(S),12(R)-dihydroxy-eicosa-8-trans-6,14-cis-trienoyl-CoA + H+ + NADH in the mitochondria. HMR_1274 (EC 1.1.1.35, 1.1.1.211), no gene assigned.
- 10,11-dihydro-LTB4-CoA + O2 <-> 5(S),12(R)-dihydroxy-eicosa-2,8-trans-6,14-cis-tetraenoyl-CoA + H2O2 in the peroxisome. HMR_1271 (EC 1.3.3.6), no gene assigned.
- 5(S),12(R)-dihydroxy-eicosa-2,8-trans-6,14-cis-tetraenoyl-CoA + H2O <-> 3(S),5(S),12(R)-trihydroxy-eicosa-8-trans-6,14-cis-trienoyl-CoA in the peroxisome. HMR_1273 (EC 4.2.1.17), no gene assigned.
- 3(S),5(S),12(R)-trihydroxy-eicosa-8-trans-6,14-cis-trienoyl-CoA + NAD+ <-> 3-oxo-5(S),12(R)-dihydroxy-eicosa-8-trans-6,14-cis-trienoyl-CoA + H+ + NADH in the peroxisome. HMR_1275 (EC 1.1.1.35, 1.1.1.211), no gene assigned.
- H+ + leukotriene E4 + NADPH + O2 <-> 20-hydroxy-LTE4 + H2O + NADP+ in the peroxisome. HMR_1287 (EC 1.14.13.34), no gene assigned.
- 20-hydroxy-LTE4 + NAD+ <-> 20-oxo-LTE4 + H+ + NADH in the peroxisome. HMR_1288 (EC 1.1.1.1), no gene assigned.
- 20-oxo-LTE4 + H2O + NAD+ <-> 20-COOH-LTE4 + H+ + NADH in the peroxisome. HMR_1289 (EC 1.2.1.3), no gene assigned.
- 20-COOH-LTE4-CoA + AMP + PPi <-> 20-COOH-LTE4 + ATP + CoA in the peroxisome. HMR_1290 (EC 6.2.1.3), no gene assigned.
- 20-COOH-LTE4-CoA + O2 <-> (18E)-20-oxo-20-CoA-LTE4 + H2O2 in the peroxisome. HMR_1291 (EC 1.3.3.6), no gene assigned.
- (18E)-20-oxo-20-CoA-LTE4 + H2O <-> 18(R)-hydroxy-20-oxo-20-CoA-LTE4 in the peroxisome. HMR_1292 (EC 4.2.1.17), no gene assigned.
- 18(R)-hydroxy-20-oxo-20-CoA-LTE4 + NAD+ <-> 20-COOH-18-oxo-LTE4-CoA + H+ + NADH in the peroxisome. HMR_1293 (EC 1.1.1.35, 1.1.1.211), no gene assigned.